Nicotinate and nicotinamide metabolism in an organism or community that the file does not name
Subsystem of bin36.mdl (vicru93/Community-scale-metabolic-modelling-in-AD), a genome-scale metabolic model of an organism or community that the file does not name. It holds 15 reactions and 22 genes.
The model file names no subsystems; reactions are grouped by the subsystem or pathway that their identifiers have in BiGG, VMH, KEGG or MetaCyc, so a group may be only a fragment of its pathway.

reaction | equation | compartment | EC | gene rule | PMID
rxn00076_c0: NAD+ phosphohydrolase | H2O + NAD -> AMP + 2 H+ + Nicotinamide ribonucleotide | cytosol | 3.6.1.9, 3.6.1.22 | bin36_SPAdes_re-assembly_contigs.fa_assembly.RAST.CDS.599_mRNA and bin36_SPAdes_re-assembly_contigs.fa_assembly.RAST.CDS.599 | -
rxn01670_c0: Nicotinamide ribonucleotide phosphohydrolase | H2O + Nicotinamide ribonucleotide -> Phosphate + N-Ribosylnicotinamide | cytosol | 3.1.3.5 | bin36_SPAdes_re-assembly_contigs.fa_assembly.RAST.CDS.987 and bin36_SPAdes_re-assembly_contigs.fa_assembly.RAST.CDS.1169 and bin36_SPAdes_re-assembly_contigs.fa_assembly.RAST.CDS.987_mRNA and bin36_SPAdes_re-assembly_contigs.fa_assembly.RAST.CDS.1169_mRNA | -
rxn01646_c0: N-Ribosylnicotinamide:orthophosphate ribosyltransferase | Phosphate + N-Ribosylnicotinamide <-> H+ + Nicotinamide + Ribose 1-phosphate | cytosol | 2.4.2.1 | bin36_SPAdes_re-assembly_contigs.fa_assembly.RAST.CDS.545 or bin36_SPAdes_re-assembly_contigs.fa_assembly.RAST.CDS.545 | -
rxn01647_c0: Nicotinate D-ribonucleoside:orthophosphate ribosyltransferase | Phosphate + Nicotinate D-ribonucleoside <-> H+ + Niacin + Ribose 1-phosphate | cytosol | 2.4.2.1 | bin36_SPAdes_re-assembly_contigs.fa_assembly.RAST.CDS.545 | -
rxn01265_c0: Nicotinate D-ribonucleotide:diphosphate phosphoribosyltransferase | PRPP + Niacin -> PPi + Nicotinate ribonucleotide | cytosol | 2.4.2.11 | - | -
rxn02400_c0: Nicotinate D-ribonucleotide phosphohydrolase | H2O + Nicotinate ribonucleotide -> Phosphate + Nicotinate D-ribonucleoside | cytosol | 3.1.3.5 | (bin36_SPAdes_re-assembly_contigs.fa_assembly.RAST.CDS.987 and bin36_SPAdes_re-assembly_contigs.fa_assembly.RAST.CDS.1169 and bin36_SPAdes_re-assembly_contigs.fa_assembly.RAST.CDS.987_mRNA and bin36_SPAdes_re-assembly_contigs.fa_assembly.RAST.CDS.1169_mRNA) or (bin36_SPAdes_re-assembly_contigs.fa_assembly.RAST.CDS.1429_mRNA and bin36_SPAdes_re-assembly_contigs.fa_assembly.RAST.CDS.1429) | -
rxn02155_c0: ATP:nicotinamide-nucleotide adenylyltransferase | ATP + Nicotinate ribonucleotide <-> PPi + Deamido-NAD | cytosol | 2.7.7.1, 2.7.7.18 | bin36_SPAdes_re-assembly_contigs.fa_assembly.RAST.CDS.77_mRNA and bin36_SPAdes_re-assembly_contigs.fa_assembly.RAST.CDS.77 | -
rxn00190_c0: Deamido-NAD+:L-glutamine amido-ligase (AMP-forming) | H2O + ATP + L-Glutamine + Deamido-NAD -> NAD + PPi + AMP + L-Glutamate + 2 H+ | cytosol | 6.3.5.1 | bin36_SPAdes_re-assembly_contigs.fa_assembly.RAST.CDS.2328 | -
rxn00138_c0: deamido-NAD+:ammonia ligase (AMP-forming) | ATP + NH3 + Deamido-NAD -> NAD + PPi + AMP + 2 H+ | cytosol | 6.3.5.1, 6.3.1.5 | bin36_SPAdes_re-assembly_contigs.fa_assembly.RAST.CDS.2328 | -
rxn00105_c0: ATP:nicotinamide-nucleotide adenylyltransferase | ATP + Nicotinamide ribonucleotide -> NAD + PPi | cytosol | 2.7.7.1, 2.7.7.18 | bin36_SPAdes_re-assembly_contigs.fa_assembly.RAST.CDS.77_mRNA and bin36_SPAdes_re-assembly_contigs.fa_assembly.RAST.CDS.77 | -
rxn00077_c0: ATP:NAD+ 2'-phosphotransferase | ATP + NAD <-> NADP + ADP + H+ | cytosol | 2.7.1.23 | bin36_SPAdes_re-assembly_contigs.fa_assembly.RAST.CDS.2207 and bin36_SPAdes_re-assembly_contigs.fa_assembly.RAST.CDS.2207_mRNA | -
rxn00338_c0: L-aspartate:oxygen oxidoreductase | O2 + L-Aspartate -> H2O2 + H+ + Iminoaspartate | cytosol | 1.4.3.16 | bin36_SPAdes_re-assembly_contigs.fa_assembly.RAST.CDS.2055 and bin36_SPAdes_re-assembly_contigs.fa_assembly.RAST.CDS.2055_mRNA | -
rxn02988_c0: glycerone phosphate:iminosuccinate alkyltransferase (cyclizing) | Glycerone-phosphate + Iminoaspartate -> 2 H2O + Phosphate + Quinolinate | cytosol | 2.5.1.72 | bin36_SPAdes_re-assembly_contigs.fa_assembly.RAST.CDS.2183 and bin36_SPAdes_re-assembly_contigs.fa_assembly.RAST.CDS.1010 and bin36_SPAdes_re-assembly_contigs.fa_assembly.RAST.CDS.2183_mRNA and bin36_SPAdes_re-assembly_contigs.fa_assembly.RAST.CDS.1010_mRNA | -
rxn02402_c0: Nicotinate-nucleotide:pyrophosphate phosphoribosyltransferase (carboxylating) | H+ + PRPP + Quinolinate -> CO2 + PPi + Nicotinate ribonucleotide | cytosol | 2.4.2.19 | bin36_SPAdes_re-assembly_contigs.fa_assembly.RAST.CDS.1928_mRNA and bin36_SPAdes_re-assembly_contigs.fa_assembly.RAST.CDS.1928 | -
rxn05119_c0: L-aspartate:NAD+ oxidoreductase (deaminating) | NAD + L-Aspartate -> NADH + 2 H+ + Iminoaspartate | cytosol | 1.4.1.21 | - | -

Genes: bin36_SPAdes_re-assembly_contigs.fa_assembly.RAST.CDS.2183, bin36_SPAdes_re-assembly_contigs.fa_assembly.RAST.CDS.1010, bin36_SPAdes_re-assembly_contigs.fa_assembly.RAST.CDS.2183_mRNA, bin36_SPAdes_re-assembly_contigs.fa_assembly.RAST.CDS.1010_mRNA, bin36_SPAdes_re-assembly_contigs.fa_assembly.RAST.CDS.987, bin36_SPAdes_re-assembly_contigs.fa_assembly.RAST.CDS.1169, bin36_SPAdes_re-assembly_contigs.fa_assembly.RAST.CDS.987_mRNA, bin36_SPAdes_re-assembly_contigs.fa_assembly.RAST.CDS.1169_mRNA, bin36_SPAdes_re-assembly_contigs.fa_assembly.RAST.CDS.1429_mRNA, bin36_SPAdes_re-assembly_contigs.fa_assembly.RAST.CDS.1429, bin36_SPAdes_re-assembly_contigs.fa_assembly.RAST.CDS.2328, bin36_SPAdes_re-assembly_contigs.fa_assembly.RAST.CDS.1928_mRNA, bin36_SPAdes_re-assembly_contigs.fa_assembly.RAST.CDS.1928, bin36_SPAdes_re-assembly_contigs.fa_assembly.RAST.CDS.77_mRNA, bin36_SPAdes_re-assembly_contigs.fa_assembly.RAST.CDS.77, bin36_SPAdes_re-assembly_contigs.fa_assembly.RAST.CDS.545, bin36_SPAdes_re-assembly_contigs.fa_assembly.RAST.CDS.599_mRNA, bin36_SPAdes_re-assembly_contigs.fa_assembly.RAST.CDS.599, bin36_SPAdes_re-assembly_contigs.fa_assembly.RAST.CDS.2207, bin36_SPAdes_re-assembly_contigs.fa_assembly.RAST.CDS.2207_mRNA, bin36_SPAdes_re-assembly_contigs.fa_assembly.RAST.CDS.2055, bin36_SPAdes_re-assembly_contigs.fa_assembly.RAST.CDS.2055_mRNA